S93_minglc_871_04-11-2021 (andreas-wagner-uzh/community-assembly-2022): Pyruvate metabolism
Organism: an organism or community that the file does not name
8 reactions.
The model file names no subsystems; reactions are grouped by the subsystem or pathway that their identifiers have in BiGG, VMH, KEGG or MetaCyc, so a group may be only a fragment of its pathway.

- H2O + actp -> Phosphate + Acetate in the cytosol. Acetyl phosphate phosphohydrolase, no gene assigned.
- H2O + Acetaldehyde + Pyrroloquinoline-quinone <-> Acetate + PQQH2 in the cytosol. rxn00749, no gene assigned.
- FAD + L-Malate <-> Oxaloacetate + fadh2 in the cytosol. (S)-Malate:(acceptor) oxidoreductase, no gene assigned.
- enol-Oxaloacetate -> CO2 + Pyruvate in the cytosol. rxn00164, no gene assigned.
- O2 + CoA + Pyruvate <-> CO2 + Acetyl-CoA + H2O2 in the cytosol. Glyoxylate:oxygen oxidoreductase, no gene assigned.
- H2O + Acetyl-CoA -> CoA + Acetate in the cytosol. Acetyl-CoA hydrolase, no gene assigned.
- H2O + NAD + mthgxl -> NADH + Pyruvate + H+ in the cytosol. Pyruvaldehyde:NAD+ oxidoreductase, no gene assigned.
- H2O + NAD + lald-D <-> NADH + H+ + lac-D in the cytosol. (R)-Lactaldehyde:NAD+ 2-oxidoreductase, no gene assigned.